2014005.0 (lanl/friendlyNets): Peptidoglycan biosynthesis
Organism: Bacillus sp. FJAT-44742
7 reactions and 6 genes.
The model file names no subsystems; reactions are grouped by the subsystem or pathway that their identifiers have in BiGG, VMH, KEGG or MetaCyc, so a group may be only a fragment of its pathway.

reaction | equation | compartment | EC | gene rule | PMID
rxn03141_c0: UDP-N-acetylmuramoyl-L-alanyl-D-glutamyl-L-lysine:alanyl-D-alanine | Ala-Ala + UDP-N-acetylmuramoyl-L-alanyl-gamma-D-glutamyl-L-lysine + ATP -> ADP + Phosphate + H+ + UDPMurAc(oyl-L-Ala-D-gamma-Glu-L-Lys-D-Ala-D-Ala) | cytosol | 6.3.2.10 | WP_100400640.1 | -
rxn03903_c0: UDPMurAc(oyl-L-Ala-D-gamma-Glu-L-Lys-D-Ala-D-Ala):undecaprenyl-phosphate phospho-N-acetylmuramoyl-pentapeptide-transferase | Undecaprenylphosphate + UDPMurAc(oyl-L-Ala-D-gamma-Glu-L-Lys-D-Ala-D-Ala) <-> MurAc(oyl-L-Ala-D-gamma-Glu-L-Lys-D-Ala-D-Ala)-diphospho- undecaprenol + UMP | cytosol | 2.7.8.13 | WP_100399422.1 | -
rxn03904_c0: UDP-N-acetylmuramoyl-L-alanyl-gamma-D-glutamyl-meso-2,6-diaminopimeloyl-D-alanyl-D-alanine:undecaprenyl-phosphate phospho-N-acetylmuramoyl-pentapeptide-transferase | UDP-N-acetylmuramoyl-L-alanyl-D-glutamyl-6-carboxy-L-lysyl-D-alanyl- D-alanine + Undecaprenylphosphate <-> UMP + Undecaprenyl-diphospho-N-acetylmuramoyl-L-alanyl-D-glutamyl-meso-2-6-diaminopimeloyl-D-alanyl-D-alanine | cytosol | 2.7.8.13 | WP_100399422.1 | -
rxn03408_c0: UDP-N-acetyl-D-glucosamine:undecaprenyl-diphospho-N-acetylmuramoyl-L-alanyl-gamma-D-glutamyl-meso-2,6-diaminopimeloyl-D-alanyl-D-alanine 4-beta-N-acetylglucosaminlytransferase | UDP-N-acetylglucosamine + Undecaprenyl-diphospho-N-acetylmuramoyl-L-alanyl-D-glutamyl-meso-2-6-diaminopimeloyl-D-alanyl-D-alanine <-> UDP + Undecaprenyl-diphospho-N-acetylmuramoyl--N-acetylglucosamine-L-ala-D-glu-meso-2-6-diaminopimeloyl-D-ala-D-ala | cytosol | 2.4.1.227 | WP_100399420.1 | -
rxn03933_c0: UDP-N-acetyl-D-glucosamine:N-acetyl-alpha-D-muramyl(oyl-L-Ala-gamma-D-Glu-L-Lys-D-Ala-D-Ala)-diphosphoundecaprenol 4-beta-N-acetylglucosaminlytransferase | UDP-N-acetylglucosamine + MurAc(oyl-L-Ala-D-gamma-Glu-L-Lys-D-Ala-D-Ala)-diphospho- undecaprenol <-> UDP + Undecaprenyl-diphospho-N-acetylmuramoyl-(N-acetylglucosamine)-L-alanyl-gamma-D-glutamyl-L-lysyl-D-alanyl-D-alanine | cytosol | 2.4.1.227 | WP_100399420.1 | -
rxn03407_c0: Undecaprenyl-diphospho-N-acetylmuramoyl-(N-acetylglucosamine)-L-alanyl-gamma-D-glutamyl-L-lysyl-D-alanyl-D-alanine:ammonia ligase (ADP-forming) | Undecaprenyl-diphospho-N-acetylmuramoyl-(N-acetylglucosamine)-L-alanyl-gamma-D-glutamyl-L-lysyl-D-alanyl-D-alanine + ATP + NH3 -> Undecaprenyl-diphospho-N-acetylmuramoyl-(N-acetylglucosamine)-L-alanyl-D-isoglutaminyl-L-lysyl-D-alanyl-D-alanine + ADP + Phosphate + H+ | cytosol | 6.3.5.- | WP_100399553.1 or WP_054635423.1 | -
rxn03901_c0: Undecaprenyl-diphosphate phosphohydrolase | H2O + Bactoprenyl diphosphate -> Phosphate + 2 H+ + Undecaprenylphosphate | cytosol | 3.6.1.27 | WP_100398453.1 | -

Genes: WP_100399420.1, WP_100399422.1, WP_100399553.1, WP_054635423.1, WP_100400640.1, WP_100398453.1